Generic genome-scale metabolic model of Homo sapiens (QuantitativeBiology/ai-hackathon-humangem): Keratan sulfate degradation
Organism: Homo sapiens
76 reactions and 13 genes.

- H2O + keratan sulfate I => 6-deoxy-L-galactose + keratan sulfate I, degradation product 1 in the extracellular. alpha-L-fucosidase (keratan sulfate I) (EC 3.2.1.51), encoded by FUCA2 or FUCA1. MetaNetX MNXR99685.
- H2O + keratan sulfate I => 6-deoxy-L-galactose + keratan sulfate I, degradation product 1 in the lysosome. alpha-L-fucosidase (keratan sulfate I) (EC 3.2.1.51), encoded by FUCA2 or FUCA1. MetaNetX MNXR99685.
- H2O + keratan sulfate I, degradation product 1 => [protein]-L-asparagine + keratan sulfate I, degradation product 2 in the lysosome. aspartylglucosaminidase (keratan sulfate I, degradation product 1) (EC 3.5.1.26), encoded by AGA. MetaNetX MNXR100044.
- H2O + keratan sulfate I, degradation product 2 => keratan sulfate I, degradation product 3 + N-acetylglucosamine in the lysosome. endo-beta-N-acetylglucosaminidase (keratan sulfate I, degradation product 2) (EC 3.2.1.96), encoded by ENGASE. MetaNetX MNXR97921.
- H2O + keratan sulfate I, degradation product 3 => keratan sulfate I, degradation product 4 + N-acetylneuraminate in the lysosome. N-acetylgalactosamine-6-sulfatase (keratan sulfate I, degradation product 3) (EC 3.1.6.4, 3.2.1.18, 3.2.1.23, 3.4.16.5), encoded by CTSA and GALNS and GLB1 and NEU1. MetaNetX MNXR104386.
- H2O + keratan sulfate I, degradation product 4 => H+ + keratan sulfate I, degradation product 5 + sulfate in the lysosome. N-acetylgalactosamine-6-sulfatase (keratan sulfate I, degradation product 4) (EC 3.1.6.4, 3.2.1.18, 3.2.1.23, 3.4.16.5), encoded by CTSA and GALNS and GLB1 and NEU1. MetaNetX MNXR104209.
- 2 H2O + keratan sulfate I, degradation product 5 => 2 galactose + keratan sulfate I, degradation product 6 in the lysosome. N-acetylgalactosamine-6-sulfatase (keratan sulfate I, degradation product 5) (EC 3.1.6.4, 3.2.1.18, 3.2.1.23, 3.4.16.5), encoded by CTSA and GALNS and GLB1 and NEU1. MetaNetX MNXR99946.
- H2O + keratan sulfate I, degradation product 6 => H+ + keratan sulfate I, degradation product 7 + sulfate in the lysosome. glucosamine (N-acetyl)-6-sulfatase (keratan sulfate I, degradation product 6) (EC 3.1.6.14), encoded by GNS. MetaNetX MNXR104210.
- 2 H2O + keratan sulfate I, degradation product 7 => keratan sulfate I, degradation product 8 + 2 N-acetylglucosamine in the lysosome. beta-N-acetylhexosaminidase (keratan sulfate I, degradation product 7) (EC 3.2.1.52), encoded by HEXB or HEXD or HEXA. MetaNetX MNXR101809.
- H2O + keratan sulfate I, degradation product 8 => galactose + keratan sulfate I, degradation product 9 in the lysosome. N-acetylgalactosamine-6-sulfatase (keratan sulfate I, degradation product 8) (EC 3.1.6.4, 3.2.1.18, 3.2.1.23, 3.4.16.5), encoded by CTSA and GALNS and GLB1 and NEU1. MetaNetX MNXR99947.
- H2O + keratan sulfate I, degradation product 9 => H+ + keratan sulfate I, degradation product 10 + sulfate in the lysosome. glucosamine (N-acetyl)-6-sulfatase (keratan sulfate I, degradation product 9) (EC 3.1.6.14), encoded by GNS. MetaNetX MNXR104211.
- H2O + keratan sulfate I, degradation product 10 => keratan sulfate I, degradation product 11 + N-acetylglucosamine in the lysosome. beta-N-acetylhexosaminidase (keratan sulfate I, degradation product 10) (EC 3.2.1.52), encoded by HEXB or HEXD or HEXA. MetaNetX MNXR101810.
- H2O + keratan sulfate I, degradation product 11 => galactose + keratan sulfate I, degradation product 12 in the lysosome. N-acetylgalactosamine-6-sulfatase (keratan sulfate I, degradation product 11) (EC 3.1.6.4, 3.2.1.18, 3.2.1.23, 3.4.16.5), encoded by CTSA and GALNS and GLB1 and NEU1. MetaNetX MNXR99948.
- H2O + keratan sulfate I, degradation product 12 => H+ + keratan sulfate I, degradation product 13 + sulfate in the lysosome. glucosamine (N-acetyl)-6-sulfatase (keratan sulfate I, degradation product 12) (EC 3.1.6.14), encoded by GNS. MetaNetX MNXR104212.
- H2O + keratan sulfate I, degradation product 13 => keratan sulfate I, degradation product 14 + N-acetylglucosamine in the lysosome. beta-N-acetylhexosaminidase (keratan sulfate I, degradation product 13) (EC 3.2.1.52), encoded by HEXB or HEXD or HEXA. MetaNetX MNXR101811.
- H2O + keratan sulfate I, degradation product 14 => galactose + keratan sulfate I, degradation product 15 in the lysosome. N-acetylgalactosamine-6-sulfatase (keratan sulfate I, degradation product 14) (EC 3.1.6.4, 3.2.1.18, 3.2.1.23, 3.4.16.5), encoded by CTSA and GALNS and GLB1 and NEU1. MetaNetX MNXR99949.
- H2O + keratan sulfate I, degradation product 15 => H+ + keratan sulfate I, degradation product 16 + sulfate in the lysosome. glucosamine (N-acetyl)-6-sulfatase (keratan sulfate I, degradation product 15) (EC 3.1.6.14), encoded by GNS. MetaNetX MNXR104213.
- H2O + keratan sulfate I, degradation product 16 => keratan sulfate I, degradation product 17 + N-acetylglucosamine in the lysosome. beta-N-acetylhexosaminidase (keratan sulfate I, degradation product 16) (EC 3.2.1.52), encoded by HEXB or HEXD or HEXA. MetaNetX MNXR101812.
- H2O + keratan sulfate I, degradation product 17 => galactose + keratan sulfate I, degradation product 18 in the lysosome. N-acetylgalactosamine-6-sulfatase (keratan sulfate I, degradation product 17) (EC 3.1.6.4, 3.2.1.18, 3.2.1.23, 3.4.16.5), encoded by CTSA and GALNS and GLB1 and NEU1. MetaNetX MNXR99950.
- H2O + keratan sulfate I, degradation product 18 => H+ + keratan sulfate I, degradation product 19 + sulfate in the lysosome. glucosamine (N-acetyl)-6-sulfatase (keratan sulfate I, degradation product 18) (EC 3.1.6.14), encoded by GNS. MetaNetX MNXR104214.
- H2O + keratan sulfate I, degradation product 19 => keratan sulfate I, degradation product 20 + N-acetylglucosamine in the lysosome. beta-N-acetylhexosaminidase (keratan sulfate I, degradation product 19) (EC 3.2.1.52), encoded by HEXB or HEXD or HEXA. MetaNetX MNXR101813.
- H2O + keratan sulfate I, degradation product 20 => galactose + keratan sulfate I, degradation product 21 in the lysosome. N-acetylgalactosamine-6-sulfatase (keratan sulfate I, degradation product 20) (EC 3.1.6.4, 3.2.1.18, 3.2.1.23, 3.4.16.5), encoded by CTSA and GALNS and GLB1 and NEU1. MetaNetX MNXR99951.
- H2O + keratan sulfate I, degradation product 21 => H+ + keratan sulfate I, degradation product 22 + sulfate in the lysosome. glucosamine (N-acetyl)-6-sulfatase (keratan sulfate I, degradation product 21) (EC 3.1.6.14), encoded by GNS. MetaNetX MNXR104215.
- H2O + keratan sulfate I, degradation product 22 => keratan sulfate I, degradation product 23 + N-acetylglucosamine in the lysosome. beta-N-acetylhexosaminidase (keratan sulfate I, degradation product 22) (EC 3.2.1.52), encoded by HEXB or HEXD or HEXA. MetaNetX MNXR101814.
- H2O + keratan sulfate I, degradation product 23 => galactose + keratan sulfate I, degradation product 24 in the lysosome. N-acetylgalactosamine-6-sulfatase (keratan sulfate I, degradation product 23) (EC 3.1.6.4, 3.2.1.18, 3.2.1.23, 3.4.16.5), encoded by CTSA and GALNS and GLB1 and NEU1. MetaNetX MNXR99952.
- H2O + keratan sulfate I, degradation product 24 => H+ + keratan sulfate I, degradation product 25 + sulfate in the lysosome. glucosamine (N-acetyl)-6-sulfatase (keratan sulfate I, degradation product 24) (EC 3.1.6.14), encoded by GNS. MetaNetX MNXR104216.
- H2O + keratan sulfate I, degradation product 25 => keratan sulfate I, degradation product 26 + N-acetylglucosamine in the lysosome. beta-N-acetylhexosaminidase (keratan sulfate I, degradation product 25) (EC 3.2.1.52), encoded by HEXB or HEXD or HEXA. MetaNetX MNXR101815.
- H2O + keratan sulfate I, degradation product 26 => galactose + keratan sulfate I, degradation product 27 in the lysosome. N-acetylgalactosamine-6-sulfatase (keratan sulfate I, degradation product 26) (EC 3.1.6.4, 3.2.1.18, 3.2.1.23, 3.4.16.5), encoded by CTSA and GALNS and GLB1 and NEU1. MetaNetX MNXR99934.
- H2O + keratan sulfate I, degradation product 27 => H+ + keratan sulfate I, degradation product 28 + sulfate in the lysosome. glucosamine (N-acetyl)-6-sulfatase (keratan sulfate I, degradation product 27) (EC 3.1.6.14), encoded by GNS. MetaNetX MNXR104217.
- H2O + keratan sulfate I, degradation product 28 => keratan sulfate I, degradation product 29 + N-acetylglucosamine in the lysosome. beta-N-acetylhexosaminidase (keratan sulfate I, degradation product 28) (EC 3.2.1.52), encoded by HEXB or HEXD or HEXA. MetaNetX MNXR101816.
- H2O + keratan sulfate I, degradation product 29 => galactose + keratan sulfate I, degradation product 30 in the lysosome. N-acetylgalactosamine-6-sulfatase (keratan sulfate I, degradation product 29) (EC 3.1.6.4, 3.2.1.18, 3.2.1.23, 3.4.16.5), encoded by CTSA and GALNS and GLB1 and NEU1. MetaNetX MNXR99935.
- H2O + keratan sulfate I, degradation product 30 => H+ + keratan sulfate I, degradation product 31 + sulfate in the lysosome. glucosamine (N-acetyl)-6-sulfatase (keratan sulfate I, degradation product 30) (EC 3.1.6.14), encoded by GNS. MetaNetX MNXR104218.
- H2O + keratan sulfate I, degradation product 31 => keratan sulfate I, degradation product 32 + N-acetylglucosamine in the lysosome. beta-N-acetylhexosaminidase (keratan sulfate I, degradation product 31) (EC 3.2.1.52), encoded by HEXB or HEXD or HEXA. MetaNetX MNXR101817.
- H2O + keratan sulfate I, degradation product 32 => galactose + keratan sulfate I, degradation product 33 in the lysosome. N-acetylgalactosamine-6-sulfatase (keratan sulfate I, degradation product 32) (EC 3.1.6.4, 3.2.1.18, 3.2.1.23, 3.4.16.5), encoded by CTSA and GALNS and GLB1 and NEU1. MetaNetX MNXR99936.
- H2O + keratan sulfate I, degradation product 33 => H+ + keratan sulfate I, degradation product 34 + sulfate in the lysosome. glucosamine (N-acetyl)-6-sulfatase (keratan sulfate I, degradation product 33) (EC 3.1.6.14), encoded by GNS. MetaNetX MNXR104220.
- H2O + keratan sulfate I, degradation product 34 => keratan sulfate I, degradation product 35 + N-acetylglucosamine in the lysosome. beta-N-acetylhexosaminidase (keratan sulfate I, degradation product 34) (EC 3.2.1.52), encoded by HEXB or HEXD or HEXA. MetaNetX MNXR101818.
- H2O + keratan sulfate I, degradation product 35 => galactose + keratan sulfate I, degradation product 36 in the lysosome. N-acetylgalactosamine-6-sulfatase (keratan sulfate I, degradation product 35) (EC 3.1.6.4, 3.2.1.18, 3.2.1.23, 3.4.16.5), encoded by CTSA and GALNS and GLB1 and NEU1. MetaNetX MNXR99937.
- H2O + keratan sulfate I, degradation product 36 => H+ + keratan sulfate I, degradation product 37 + sulfate in the lysosome. glucosamine (N-acetyl)-6-sulfatase (keratan sulfate I, degradation product 36) (EC 3.1.6.14), encoded by GNS. MetaNetX MNXR104221.
- H2O + keratan sulfate I, degradation product 37 => keratan sulfate I, degradation product 38 + N-acetylglucosamine in the lysosome. beta-N-acetylhexosaminidase (keratan sulfate I, degradation product 37) (EC 3.2.1.52), encoded by HEXB or HEXD or HEXA. MetaNetX MNXR101820.
- H2O + keratan sulfate I, degradation product 38 => galactose + keratan sulfate I, degradation product 39 in the lysosome. N-acetylgalactosamine-6-sulfatase (keratan sulfate I, degradation product 38) (EC 3.1.6.4, 3.2.1.18, 3.2.1.23, 3.4.16.5), encoded by CTSA and GALNS and GLB1 and NEU1. MetaNetX MNXR99938.
- H2O + keratan sulfate I, degradation product 39 => keratan sulfate I, degradation product 40 + N-acetylglucosamine in the lysosome. beta-N-acetylhexosaminidase (keratan sulfate I, degradation product 39) (EC 3.2.1.52), encoded by HEXB or HEXD or HEXA. MetaNetX MNXR101821.
- H2O + keratan sulfate I, degradation product 40 => galactose + keratan sulfate I, degradation product 41 in the lysosome. N-acetylgalactosamine-6-sulfatase (keratan sulfate I, degradation product 40) (EC 3.1.6.4, 3.2.1.18, 3.2.1.23, 3.4.16.5), encoded by CTSA and GALNS and GLB1 and NEU1. MetaNetX MNXR99939.
- H2O + keratan sulfate I, degradation product 41 => (alpha-D-mannosyl)2-beta-D-mannosyl-N-acetylglucosamine + N-acetylglucosamine in the lysosome. beta-N-acetylhexosaminidase (keratan sulfate I, degradation product 41) (EC 3.2.1.52), encoded by HEXB or HEXD or HEXA. MetaNetX MNXR101822.
- 2 H2O + keratan sulfate I, degradation product 36 => H+ + keratan sulfate I, degradation product 38 + N-acetylglucosamine + sulfate in the lysosome. beta-N-acetylhexosaminidase (keratan sulfate I, degradation product 36) (EC 3.2.1.52), encoded by HEXB or HEXD or HEXA. MetaNetX MNXR101845.
- 2 H2O + keratan sulfate I, degradation product 33 => H+ + keratan sulfate I, degradation product 35 + N-acetylglucosamine + sulfate in the lysosome. beta-N-acetylhexosaminidase (keratan sulfate I, degradation product 33) (EC 3.2.1.52), encoded by HEXB or HEXD or HEXA. MetaNetX MNXR101844.
- 2 H2O + keratan sulfate I, degradation product 30 => H+ + keratan sulfate I, degradation product 32 + N-acetylglucosamine + sulfate in the lysosome. beta-N-acetylhexosaminidase (keratan sulfate I, degradation product 30) (EC 3.2.1.52), encoded by HEXB or HEXD or HEXA. MetaNetX MNXR101843.
- 2 H2O + keratan sulfate I, degradation product 27 => H+ + keratan sulfate I, degradation product 29 + N-acetylglucosamine + sulfate in the lysosome. beta-N-acetylhexosaminidase (keratan sulfate I, degradation product 27) (EC 3.2.1.52), encoded by HEXB or HEXD or HEXA. MetaNetX MNXR101842.
- 2 H2O + keratan sulfate I, degradation product 24 => H+ + keratan sulfate I, degradation product 26 + N-acetylglucosamine + sulfate in the lysosome. beta-N-acetylhexosaminidase (keratan sulfate I, degradation product 24) (EC 3.2.1.52), encoded by HEXB or HEXD or HEXA. MetaNetX MNXR101841.
- 2 H2O + keratan sulfate I, degradation product 21 => H+ + keratan sulfate I, degradation product 23 + N-acetylglucosamine + sulfate in the lysosome. beta-N-acetylhexosaminidase (keratan sulfate I, degradation product 21) (EC 3.2.1.52), encoded by HEXB or HEXD or HEXA. MetaNetX MNXR101840.
- 2 H2O + keratan sulfate I, degradation product 18 => H+ + keratan sulfate I, degradation product 20 + N-acetylglucosamine + sulfate in the lysosome. beta-N-acetylhexosaminidase (keratan sulfate I, degradation product 18) (EC 3.2.1.52), encoded by HEXB or HEXD or HEXA. MetaNetX MNXR101839.
- 2 H2O + keratan sulfate I, degradation product 15 => H+ + keratan sulfate I, degradation product 17 + N-acetylglucosamine + sulfate in the lysosome. beta-N-acetylhexosaminidase (keratan sulfate I, degradation product 15) (EC 3.2.1.52), encoded by HEXB or HEXD or HEXA. MetaNetX MNXR101838.
- 2 H2O + keratan sulfate I, degradation product 12 => H+ + keratan sulfate I, degradation product 14 + N-acetylglucosamine + sulfate in the lysosome. beta-N-acetylhexosaminidase (keratan sulfate I, degradation product 12) (EC 3.2.1.52), encoded by HEXB or HEXD or HEXA. MetaNetX MNXR101837.
- 2 H2O + keratan sulfate I, degradation product 9 => H+ + keratan sulfate I, degradation product 11 + N-acetylglucosamine + sulfate in the lysosome. beta-N-acetylhexosaminidase (keratan sulfate I, degradation product 9) (EC 3.2.1.52), encoded by HEXB or HEXD or HEXA. MetaNetX MNXR101836.
- 3 H2O + keratan sulfate I, degradation product 6 => H+ + keratan sulfate I, degradation product 8 + 2 N-acetylglucosamine + sulfate in the lysosome. beta-N-acetylhexosaminidase (keratan sulfate I, degradation product 6) (EC 3.2.1.52), encoded by HEXB or HEXD or HEXA. MetaNetX MNXR101857.
- H2O + keratan sulfate II (core 2-linked) => keratan sulfate II (core 2-linked), degradation product 1 + N-acetylneuraminate in the lysosome. N-acetylgalactosamine-6-sulfatase (keratan sulfate II (core 2-linked)) (EC 3.1.6.4, 3.2.1.18, 3.2.1.23, 3.4.16.5), encoded by CTSA and GALNS and GLB1 and NEU1. MetaNetX MNXR104387.
- H2O + keratan sulfate II (core 2-linked), degradation product 1 => H+ + keratan sulfate II (core 2-linked), degradation product 2 + sulfate in the lysosome. N-acetylgalactosamine-6-sulfatase (EC 3.1.6.4, 3.2.1.18, 3.2.1.23, 3.4.16.5), encoded by CTSA and GALNS and GLB1 and NEU1. MetaNetX MNXR104222.
- 2 H2O + keratan sulfate II (core 2-linked), degradation product 2 => 2 galactose + keratan sulfate II (core 2-linked), degradation product 3 in the lysosome. N-acetylgalactosamine-6-sulfatase (EC 3.1.6.4, 3.2.1.18, 3.2.1.23, 3.4.16.5), encoded by CTSA and GALNS and GLB1 and NEU1. MetaNetX MNXR99940.
- H2O + keratan sulfate II (core 2-linked), degradation product 3 => H+ + keratan sulfate II (core 2-linked), degradation product 4 + sulfate in the lysosome. glucosamine (N-acetyl)-6-sulfatase (EC 3.1.6.14), encoded by GNS. MetaNetX MNXR104223.
- H2O + keratan sulfate II (core 2-linked), degradation product 4 => keratan sulfate II (core 2-linked), degradation product 5 + N-acetylglucosamine in the lysosome. beta-N-acetylhexosaminidase (keratan sulfate II) (EC 3.2.1.52), encoded by HEXB or HEXD or HEXA. MetaNetX MNXR101823.
- H2O + keratan sulfate II (core 2-linked), degradation product 5 => galactose + keratan sulfate II (core 2-linked), degradation product 6 in the lysosome. N-acetylgalactosamine-6-sulfatase (EC 3.1.6.4, 3.2.1.18, 3.2.1.23, 3.4.16.5), encoded by CTSA and GALNS and GLB1 and NEU1. MetaNetX MNXR99941.
- 2 H2O + keratan sulfate II (core 2-linked), degradation product 6 => H+ + keratan sulfate II (core 2-linked), degradation product 8 + N-acetylglucosamine + sulfate in the lysosome. beta-N-acetylhexosaminidase (keratan sulfate II) (EC 3.2.1.52), encoded by HEXB or HEXD or HEXA. MetaNetX MNXR101848.
- H2O + keratan sulfate II (core 2-linked), degradation product 8 => galactose + keratan sulfate II (core 2-linked), degradation product 9 in the lysosome. N-acetylgalactosamine-6-sulfatase (EC 3.1.6.4, 3.2.1.18, 3.2.1.23, 3.4.16.5), encoded by CTSA and GALNS and GLB1 and NEU1. MetaNetX MNXR99942.
- H2O + keratan sulfate II (core 2-linked), degradation product 9 => F1alpha + N-acetylglucosamine in the lysosome. beta-N-acetylhexosaminidase (keratan sulfate II) (EC 3.2.1.52), encoded by HEXB or HEXD or HEXA. MetaNetX MNXR101825.
- F1alpha + H2O => core 6 + galactose in the lysosome. N-acetylgalactosamine-6-sulfatase (F1alpha) (EC 3.1.6.4, 3.2.1.18, 3.2.1.23, 3.4.16.5), encoded by CTSA and GALNS and GLB1 and NEU1. MetaNetX MNXR99943.
- core 6 + H2O => N-acetylglucosamine + Tn-antigen in the lysosome. core 6 hydrolysis, no gene assigned. MetaNetX MNXR101903.
- H+ + Tn-antigen + UDP => UDP-N-acetyl-D-galactosamine + Protein-Linked Serine Or Threonine Residue (O-Glycosylation Site) in the lysosome. N-Acetylgalactosaminidase, Alpha- (EC 3.2.1.49), encoded by NAGA. PMID 2174888, 2551294. MetaNetX MNXR100001.
- H+ + Tn-antigen + UDP => [protein]-L-serine + UDP-N-acetyl-D-galactosamine in the lysosome. alpha-N-acetylgalactosaminidase (Tn-antigen) (EC 3.2.1.49), encoded by NAGA. MetaNetX MNXR100001.
- H2O + keratan sulfate II (core 2-linked), degradation product 6 => H+ + keratan sulfate II (core 2-linked), degradation product 7 + sulfate in the lysosome. glucosamine (N-acetyl)-6-sulfatase (EC 3.1.6.14), encoded by GNS. MetaNetX MNXR104224.
- H2O + keratan sulfate II (core 2-linked), degradation product 7 => keratan sulfate II (core 2-linked), degradation product 8 + N-acetylglucosamine in the lysosome. beta-N-acetylhexosaminidase (keratan sulfate II) (EC 3.2.1.52), encoded by HEXB or HEXD or HEXA. MetaNetX MNXR101824.
- 2 H2O + keratan sulfate II (core 2-linked), degradation product 3 => H+ + keratan sulfate II (core 2-linked), degradation product 5 + N-acetylglucosamine + sulfate in the lysosome. beta-N-acetylhexosaminidase (keratan sulfate II) (EC 3.2.1.52), encoded by HEXB or HEXD or HEXA. MetaNetX MNXR101847.
- H2O + keratan sulfate II (core 4-linked) => keratan sulfate II (core 4-linked), degradation product 1 + N-acetylneuraminate in the lysosome. N-acetylgalactosamine-6-sulfatase (keratan sulfate II (core 4-linked)) (EC 3.1.6.4, 3.2.1.18, 3.2.1.23, 3.4.16.5), encoded by CTSA and GALNS and GLB1 and NEU1. MetaNetX MNXR104388.
- H2O + keratan sulfate II (core 4-linked), degradation product 1 => H+ + keratan sulfate II (core 4-linked), degradation product 2 + sulfate in the lysosome. N-acetylgalactosamine-6-sulfatase (EC 3.1.6.4, 3.2.1.18, 3.2.1.23, 3.4.16.5), encoded by CTSA and GALNS and GLB1 and NEU1. MetaNetX MNXR104225.
- 2 H2O + keratan sulfate II (core 4-linked), degradation product 2 => 2 galactose + keratan sulfate II (core 4-linked), degradation product 3 in the lysosome. N-acetylgalactosamine-6-sulfatase (EC 3.1.6.4, 3.2.1.18, 3.2.1.23, 3.4.16.5), encoded by CTSA and GALNS and GLB1 and NEU1. MetaNetX MNXR99945.
- H2O + keratan sulfate II (core 4-linked), degradation product 3 => H+ + keratan sulfate II (core 4-linked), degradation product 4 + sulfate in the lysosome. glucosamine (N-acetyl)-6-sulfatase (EC 3.1.6.14), encoded by GNS. MetaNetX MNXR104226.
- 2 H2O + keratan sulfate II (core 4-linked), degradation product 4 => keratan sulfate II (core 2-linked), degradation product 5 + 2 N-acetylglucosamine in the lysosome. beta-N-acetylhexosaminidase (keratan sulfate II) (EC 3.2.1.52), encoded by HEXB or HEXD or HEXA. MetaNetX MNXR101826.
- 3 H2O + keratan sulfate II (core 4-linked), degradation product 3 => H+ + keratan sulfate II (core 2-linked), degradation product 5 + 2 N-acetylglucosamine + sulfate in the lysosome. beta-N-acetylhexosaminidase (keratan sulfate II) (EC 3.2.1.52), encoded by HEXB or HEXD or HEXA. MetaNetX MNXR101849.

Genes: NAGA, FUCA2, FUCA1, AGA, ENGASE, CTSA, GALNS, GLB1, NEU1, GNS, HEXB, HEXD, HEXA